Pathway: Lysine biosynthesis - Chlamydia pneumoniae AR39
KEGG pathway cpa00300
Organism: Chlamydia pneumoniae AR39 (Prokaryotes > Bacteria > Chlamydiota > Chlamydia)
The steps and any description are KEGG's general ones. This genome's genes are matched to them by orthology.
Class: Metabolism > Amino acid metabolism

Lysine biosynthesis, DAP aminotransferase pathway, aspartate => lysine (module M00527, partly present)
(1) L-Aspartate => 4-Phospho-L-aspartate. ATP + L-Aspartate <=> ADP + 4-Phospho-L-aspartate (R00480, EC 2.7.2.4). Catalysed by aspartate kinase: CP_0803.
(2) 4-Phospho-L-aspartate => L-Aspartate 4-semialdehyde. L-Aspartate 4-semialdehyde + Orthophosphate + NADP+ <=> 4-Phospho-L-aspartate + NADPH + H+ (R02291, EC 1.2.1.11). Catalysed by aspartate-semialdehyde dehydrogenase: CP_0804.
(3) L-Aspartate 4-semialdehyde => (2S,4S)-4-Hydroxy-2,3,4,5-tetrahydrodipicolinate. L-Aspartate 4-semialdehyde + Pyruvate <=> (2S,4S)-4-Hydroxy-2,3,4,5-tetrahydrodipicolinate + H2O (R10147, EC 4.3.3.7). Catalysed by 4-hydroxy-tetrahydrodipicolinate synthase: CP_0802.
(4) (2S,4S)-4-Hydroxy-2,3,4,5-tetrahydrodipicolinate => 2,3,4,5-Tetrahydrodipicolinate. 2,3,4,5-Tetrahydrodipicolinate + NAD+ + H2O <=> (2S,4S)-4-Hydroxy-2,3,4,5-tetrahydrodipicolinate + NADH + H+ (R04198, EC 1.17.1.8). Catalysed by 4-hydroxy-tetrahydrodipicolinate reductase: CP_0805. Alternatively: 2,3,4,5-Tetrahydrodipicolinate + NADP+ + H2O <=> (2S,4S)-4-Hydroxy-2,3,4,5-tetrahydrodipicolinate + NADPH + H+ (R04199, EC 1.17.1.8). Catalysed by 4-hydroxy-tetrahydrodipicolinate reductase: CP_0805.
(5) 2,3,4,5-Tetrahydrodipicolinate <=> LL-2,6-Diaminoheptanedioate. LL-2,6-Diaminoheptanedioate + 2-Oxoglutarate <=> 2,3,4,5-Tetrahydrodipicolinate + L-Glutamate + H2O (R07613, EC 2.6.1.83). Catalysed by LL-diaminopimelate aminotransferase: CP_0259.
(6) LL-2,6-Diaminoheptanedioate <=> meso-2,6-Diaminoheptanedioate (R02735, EC 5.1.1.7). Catalysed by diaminopimelate epimerase: CP_0234.
(7) meso-2,6-Diaminoheptanedioate => L-Lysine. Reaction R00451. No gene is listed for this step.

Further reactions
meso-2,6-Diaminoheptanedioate => UDP-N-acetylmuramoyl-L-alanyl-gamma-D-glutamyl-meso-2,6-diaminopimelate. ATP + UDP-N-acetylmuramoyl-L-alanyl-D-glutamate + meso-2,6-Diaminoheptanedioate <=> ADP + Orthophosphate + UDP-N-acetylmuramoyl-L-alanyl-gamma-D-glutamyl-meso-2,6-diaminopimelate (R02788, EC 6.3.2.13). Catalysed by UDP-N-acetylmuramoyl-L-alanyl-D-glutamate--2,6-diaminopimelate ligase: CP_0336.
UDP-N-acetylmuramoyl-L-alanyl-gamma-D-glutamyl-meso-2,6-diaminopimelate => UDP-N-acetylmuramoyl-L-alanyl-D-glutamyl-6-carboxy-L-lysyl-D-alanyl-D-alanine. ATP + UDP-N-acetylmuramoyl-L-alanyl-gamma-D-glutamyl-meso-2,6-diaminopimelate + D-Alanyl-D-alanine <=> ADP + Orthophosphate + UDP-N-acetylmuramoyl-L-alanyl-D-glutamyl-6-carboxy-L-lysyl-D-alanyl-D-alanine (R04617, EC 6.3.2.10). Catalysed by UDP-N-acetylmuramoyl-tripeptide--D-alanyl-D-alanine ligase: CP_0967.
